Cardiolipin Biosynthesis CL(14:0/15:0/15:0/20:0) (SMP0096426, PW097449)

Organism: Drosophila melanogaster
Category: Metabolic

Reactions
1. NADH + Dihydroxyacetone phosphate + Hydrogen Ion => NAD + Glycerol 3-phosphate; enzyme: Glycerol-3-phosphate dehydrogenase [NAD(+)], cytoplasmic (Gpdh)
2. Tetradecanoyl-CoA + Glycerol 3-phosphate => Coenzyme A + LPA(14:0/0:0); enzyme: BcDNA.GH07066 (mino)
3. Pentadecanoyl-CoA + LPA(14:0/0:0) => Coenzyme A + PA(14:0/15:0); enzyme: 1-acyl-sn-glycerol-3-phosphate acyltransferase (Agpat1)
4. Transport: PA(14:0/15:0) [Mitochondrial Outer Membrane] => PA(14:0/15:0) [Mitochondrial Inner Membrane]
5. Cytidine triphosphate + PA(14:0/15:0) => CDP-DG(14:0/15:0) + Pyrophosphate; enzyme: Phosphatidate cytidylyltransferase (CdsA-RA); EC 2.7.7.41
6. CDP-DG(14:0/15:0) + Glycerol 3-phosphate => Cytidine monophosphate + PGP(14:0/15:0); enzyme: CDP-diacylglycerol--glycerol-3-phosphate 3-phosphatidyltransferase (PL D); EC 2.7.8.5
7. Water + PGP(14:0/15:0) => PG(14:0/15:0) + Phosphate; enzyme: Phosphatidylglycerophosphatase and protein-tyrosine phosphatase 1 (PTPMT1)
8. PG(14:0/15:0) + CDP-DG(15:0/20:0) => Cytidine monophosphate + CL(14:0/15:0/15:0/20:0); enzyme: Probable cardiolipin synthase (CMP-forming) (CLS)

Linked pathways
Glycolysis via Dihydroxyacetone phosphate

Proteins
Phosphatidate cytidylyltransferase (CdsA-RA, B6IDT4); BcDNA.GH07066 (mino, Q9Y137); 1-acyl-sn-glycerol-3-phosphate acyltransferase (Agpat1, Q9VYJ4); Glycerol-3-phosphate dehydrogenase [NAD(+)], cytoplasmic (Gpdh, Q9VML0); CDP-diacylglycerol--glycerol-3-phosphate 3-phosphatidyltransferase (PL D, Q9VE36); Phosphatidylglycerophosphatase and protein-tyrosine phosphatase 1 (PTPMT1, Q9VCI6); Probable cardiolipin synthase (CMP-forming) (CLS, Q9VBN4)

Metabolites
CDP-DG(14:0/15:0); CDP-DG(15:0/20:0); CL(14:0/15:0/15:0/20:0); Coenzyme A; Cytidine monophosphate; Cytidine triphosphate; Dihydroxyacetone phosphate; Glycerol 3-phosphate; Hydrogen Ion; LPA(14:0/0:0); NAD; NADH; PA(14:0/15:0); PG(14:0/15:0); PGP(14:0/15:0); Pentadecanoyl-CoA; Phosphate; Pyrophosphate; Tetradecanoyl-CoA; Water

Description
Cardiolipin (CL) is an important component of the inner mitochondrial membrane where it constitutes about 20% of the total lipid composition. It is essential for the optimal function of numerous enzymes that are involved in mitochondrial energy metabolism (Wikipedia). Cardiolipin biosynthesis occurs mainly in the mitochondria, but there also exists an alternative synthesis route for CDP-diacylglycerol that takes place in the endoplasmic reticulum. This second route may supplement this pathway. All membrane-localized enzymes are coloured dark green in the image. First, dihydroxyacetone phosphate (or glycerone phosphate) from glycolysis is used by the cytosolic enzyme glycerol-3-phosphate dehydrogenase [NAD(+)] to synthesize sn-glycerol 3-phosphate. Second, the mitochondrial outer membrane enzyme glycerol-3-phosphate acyltransferase esterifies an acyl-group to the sn-1 position of sn-glycerol 3-phosphate to form 1-acyl-sn-glycerol 3-phosphate (lysophosphatidic acid or LPA). Third, the enzyme 1-acyl-sn-glycerol-3-phosphate acyltransferase converts LPA into phosphatidic acid (PA or 1,2-diacyl-sn-glycerol 3-phosphate) by esterifying an acyl-group to the sn-2 position of the glycerol backbone. PA is then transferred to the inner mitochondrial membrane to continue cardiolipin synthesis. Fourth, magnesium-dependent phosphatidate cytidylyltransferase catalyzes the conversion of PA into CDP-diacylglycerol. Fifth, CDP-diacylglycerol--glycerol-3-phosphate 3-phosphatidyltransferase synthesizes phosphatidylglycerophosphate (PGP). Sixth, phosphatidylglycerophosphatase and protein-tyrosine phosphatase dephosphorylates PGP to form phosphatidylglycerol (PG). Last, cardiolipin synthase catalyzes the synthesis of cardiolipin by transferring a phosphatidyl group from a second CDP-diacylglycerol to PG. It requires a divalent metal cation cofactor.